BR_RA_Cellulose (itsamit/BovineGut): Inositol phosphate metabolism
Organism: an organism or community that the file does not name
6 reactions and 6 genes.
The model file names no subsystems; reactions are grouped by the subsystem or pathway that their identifiers have in BiGG, VMH, KEGG or MetaCyc, so a group may be only a fragment of its pathway.

reaction | equation | compartment | EC | gene rule | PMID
rxn00881_c0br: 1D myo Inositol 1 phosphate phosphohydrolase | Inositol 1-phosphate + H2O => L-Inositol + Phosphate | c0br | 3.1.3.25 | fig|6666666.1104739.peg.811 | -
rxn02418_c0br: myo inositol hexakisphosphate 4 phosphohydrolase | Phytate + H2O <=> Inositol 1,2,3,5,6-pentakisphosphate + Phosphate + H+ | c0br | 3.1.3.26, 3.1.3.62 | fig|6666666.1104739.peg.808 | -
rxn00882_c0br: 1D myo Inositol 4 phosphate phosphohydrolase | Inositol 4-phosphate + H2O => Phosphate + L-Inositol | c0br | 3.1.3.25 | fig|6666666.1104739.peg.811 | -
rxn02456_c0ra: ATP:1D-myo-inositol-1,3,4-trisphosphate 5-phosphotransferase | Inositol 1,3,4-trisphosphate + ATP <=> Inositol 1,3,4,5-tetrakisphosphate + ADP | c0ra | 2.7.1.134, 2.7.1.159 | fig|6666666.1104744.peg.1260 or fig|6666666.1104744.peg.4226 or fig|6666666.1104744.peg.2429 | -
rxn02457_c0ra: ATP:1D-myo-inositol-1,3,4-trisphosphate 6-phosphotransferase | ATP + Inositol 1,3,4-trisphosphate <=> Inositol 1,3,4,6-tetrakisphosphate + ADP | c0ra | 2.7.1.159 | fig|6666666.1104744.peg.2429 or fig|6666666.1104744.peg.1260 or fig|6666666.1104744.peg.4226 | -
rxn02418_c0ra: myo inositol hexakisphosphate 4 phosphohydrolase | Phytate + H2O <=> Inositol 1,2,3,5,6-pentakisphosphate + Phosphate + H+ | c0ra | 3.1.3.26, 3.1.3.62 | fig|6666666.1104744.peg.1937 | -